Triacylglycerol Degradation TG(22:0/16:0/22:1(13Z)) (SMP0013918, PW014782)

Organism: Arabidopsis thaliana
Category: Metabolite Pathway / Metabolic

Summary
In higher plants, the primary seed storage reserve is triacylglycerol rather than carbohydrates. Thus, triacylglycerol degradation is an important pathway from which plants obtain energy for growth. First, triacylglycerol lipase, an enzyme localized to the oil body (storage vacuole) membrane, catalyzes the conversion of a triglyceride into a 1,2-diglyceride. Second, the predicted enzyme diglyceride lipase (coloured orange in the image) is theorized to catalyze the conversion of a 1,2-diglyceride iinto a 2-acylglycerol. Third, a 2-acylglycerol is spontaneously converted into a 1-monoglyceride. Fourth, acylhydrolase catalyzes the conversion of a 1-monoglyceride into glycerol. Fifth, glycerol kinase catalyzes the conversion of glycerol into glycerol 3-phosphate. Sixth, glycerol-3-phosphate dehydrogenase (coloured dark green in the image), localized to the mitochondrial inner membrane, catalyzes the conversion of glycerol 3-phosphate into glycerone phosphate.

Reactions and transport
1. Water + TG(22:0/16:0/22:1(13Z)) => DG(22:0/16:0/0:0) + Hydrogen Ion + Erucic acid; catalysed by triacylglycerol lipase (SDP1); EC 3.1.1.3
2. Water + DG(22:0/16:0/0:0) => Hydrogen Ion + Behenic acid + MG(0:0/16:0/0:0); catalysed by diglyceride lipase (?); EC 3.1.1.34/3.1.1.79
3. MG(0:0/16:0/0:0) => MG(16:0/0:0/0:0); spontaneous
4. Water + MG(16:0/0:0/0:0) => Glycerol + Palmitic acid + Hydrogen Ion; catalysed by acylhydrolase (DSEL); EC 3.1.1.23
5. Glycerol + Adenosine triphosphate <=> Adenosine diphosphate + Hydrogen Ion + Glycerol 3-phosphate; catalysed by glycerol kinase (NHO1); EC 2.7.1.30
6. Transport: Glycerol 3-phosphate [Cytosol] => Glycerol 3-phosphate [Mitochondrial Inner Membrane]; transporter: glycerol 3-phosphate transporter (?)
7. Glycerol 3-phosphate + an electron-transfer quinone => Glycerone phosphate + electron-transfer quinol; catalysed by glycerol-3-phosphate dehydrogenase (SDP6); EC 1.1.5.3

Linked pathways
diacylglycerol and triacylglycerol biosynthesis via TG(22:0/16:0/22:1(13Z))

Proteins
glycerol kinase (NHO1, Q9M8L4); acylhydrolase (DSEL, O49523); glycerol 3-phosphate transporter (?, Z0Z000); glycerol-3-phosphate dehydrogenase (SDP6, Q9SS48); diglyceride lipase (?, Z0Z000); triacylglycerol lipase (SDP1, Q9LZA6)

Metabolites
Adenosine diphosphate; Adenosine triphosphate; Behenic acid; DG(22:0/16:0/0:0); Erucic acid; Glycerol; Glycerol 3-phosphate; Glycerone phosphate; Hydrogen Ion; MG(0:0/16:0/0:0); MG(16:0/0:0/0:0); Palmitic acid; TG(22:0/16:0/22:1(13Z)); Water; an electron-transfer quinone; electron-transfer quinol

References
PMID 22303259, PMID 21477884, PMID 14756771, PMID 12586344, PMID 11130712, PMID 27862469, PMID 11130713